Exchange and demand reactions in an organism or community that the file does not name
Subsystem of SRR9222483.asm1 (Gibbons-Lab/2021_microbiome_course_data), a genome-scale metabolic model of an organism or community that the file does not name. It holds 258 reactions.

Boundary reactions, cytosol, leaves the system: S-Adenosyl-4-methylthio-2-oxobutanoate; Lipoate (protein bound); Siroheme.

Boundary reactions, extracellular space, both ways: 1,4-alpha-D-glucan; 2,5-diketo-D-gluconate; 2-Aminoethylphosphonate; 2-Dehydro-D-gluconate; N 2 methyl 3 5 dinitrophenyl 4 methyl 3 5 dinitroaniline; 2 methyl butanoic acid; 2 methylpropanoic acid; 2-Phosphoglycolate; N N bis 3 5 dinitrotolyl amine; 3 AMP; 3 CMP; Guanosine 3 phosphate; 3-Methylbutanoic acid; 3 methylbutanoic acid; 3 UMP; 4-Aminobutanoate; 4-Amino-5-hydroxymethyl-2-methylpyrimidine; 4-Hydroxy-benzyl alcohol; 4-Hydroxybenzoate; Trans 4 Hydroxy L proline; 4 Oxopentanoate; 5-Aminopentanoate; 5'-deoxyribose; 5-Methylthio-D-ribose; L-alanine-D-glutamate-meso-2,6-diaminoheptanedioate-D-alanine; L-alanine-D-glutamate-meso-2,6-diaminoheptanedioate; L-alanine-L-glutamate; Alpha L Arabinan; L-Cysteate; 3 hydroxyheptanoic acid; 3 Hydroxy 7 phenylheptanoic acid; 3 Hydroxy 6 phenylhexanoic acid; 3 Hydroxy 8 phenyloctanoic acid; 3 Hydroxy 5 phenylpentanoic acic; 3 Hydroxypentanoic acid; 4-aminobenzoate-glutamate; L Arabinitol; Acetaldehyde; N-Acetyl-D-glucosamine 1-phosphate; N-Acetyl-D-glucosamine; N-Acetyl-L-glutamate; N-Acetylneuraminate; R Acetoin; Adenine; Adenosine; D-Alanine; L-Alanine; D-Alanyl-D-alanine; Alginate 5 units of D mannuronate completelly acetylated; D-Allose; D Arabinose; L-Arabinose; L-Arginine; L-Asparagine; Arsenite; Arsenate; L-Aspartate; Biotin; Butyrate (n-C4:0); Benzoate; Calcium; L-Carnosine; Cellobiose; Choline; Choline sulfate; Chsterol c; Citrate; Chloride; Carboxymycobactin T (R=8 carbon, final carbon is carboxyl group); CO2; Carbon monoxide; Co2+; L-Carnitine; Copper; L-Cysteine; Cytidine; 2,3-dihydroxybenzoate; Deoxyadenosine; Decanoate (n-C10:0); Deoxycytidine; Deoxyguanosine; Deoxyinosine; Deoxyribose; Deoxyuridine; 1-deoxy-D-xylulose; Enterochelin; Ethanolamine; Formaldehyde; Fe2+; Iron (Fe3+); Fe(III)dicitrate; 2-3-dihydroxybenzoylserine trimer-Fe-III; Ferrypyoverdine P putida KT2440 specific; Fe-enterobactin; Folate; D-Fructose; L-Fucose; Fumarate; D-Glucose 1-phosphate; Sn-Glycero-3-phosphoethanolamine; Beta D-Galactose; D-Galactose; D-Galactarate; D Galactarate; Galactomannan(n=4 repeat units mannose, alpha-1,4 man); Galactomannan(n=6 repeat units mannose, alpha-1,4 man); Galactitol; D-Galacturonate; D-Glucose; Glucomannan (n=4 repeat units, glc beta-1,4 man); Glucomannan (n=6 repeat units, glc beta-1,4 man); D Gluconate; D-Glucuronate; L-Glutamine; L-Glutamate; Beta-1,3/1,4-glucan (Barley, n=4, Glc beta1->3,4 Glc); Beta-1,3/1,4-glucan (Barley, n=6, Glc beta1->3,4 Glc); Glycine; Glycine betaine; Glycerol 2-phosphate; Glycolate; Guanosine; Reduced glutathione; Guanine; Hydrogen; Hydrogen peroxide; H2O; Hydrogen sulfide; H+; Hydroxylamine; Bicarbonate; 3-[(3aS,4S,5R,7aS)-5-hydroxy-7a-methyl-1-oxo-octahydro-1H-indene-4-carboxylate; L-Histidine; Heptanoate; Hexanoate (n-C6:0); Hypoxanthine; Isobutanol; Indole 3 acetaldehyde; L-Isoleucine; Indole 3 acetate; Indole; Myo-Inositol; Inosine; Iron bound extracellular staphyloferrin A; Iron bound extracellular staphyloferrin B; Isovalerate; Potassium; L-Lactate; Lactose; L-Leucine.

Boundary reactions, extracellular space, both ways: Lipoate; Laminaribiose; L-Lysine; L-Lyxose; M-Xylene; D-Malate; L-Malate; Maltose; D-Mannose; Mannobiose (beta-1,4); Mannotriose (beta-1,4); Mannotetraose; Methanol; D-Methionine; L-Methionine; L methionine R oxide; L Methionine S oxide; L-methionine-R-sulfoxide; L-Methionine Sulfoxide; Magnesium; Manganese; Molybdate; Methanesulfonate; Nitrogen; Nicotinate; Nicotinamide; Ammonium; Nitrite; Nitrate; Nitric oxide; O2; Octadecenoate (n-C18:1); Octanoate (n-C8:0); Ornithine; Oxalate; P-methyltoluene; Phenylacetaldehyde; Phenylethyl alcohol; Phenethylamine; L-Phenylalanine; 7 Phenylheptanoic acid; 6 Phenylhexanoic acid; Protoheme; 8 Phenyloctanoic acid; 5 phenylvaleric acid; Phosphate; Pimelate; Diphosphate; L-Proline; L-Prolinylglycine; O-Phospho-L-serine; Pentanoate; Putrescine; Pyoverdine P putida specific; Alpha-D-Ribose 5-phosphate; Raffinose; D-Ribose; Riboflavin C17H20N4O6; L-Rhamnose; Sulfur; Salicylate; Salmochelin-S2-Fe-III; Salmochelin-S4; Salmochelin-S4-Fe-III; Salmochelin-SX; D-Sorbitol; Selenate; D-Serine; L-Serine; Siroheme; Selenite; Sulfite; Sulfate; Spermidine; Staphyloferrin A; Staphyloferrin B; Succinate; Sucrose; D-tartrate; Taurine; Thiamin; L-Threonine; L-Threonine O-3-phosphate; Thymine; Thymidine; 2 4 6 Trinitrotoluene; Toluene; Trehalose; L-Tryptophan; Thiosulfate; L-Tyrosine; Undecaprenyl diphosphate; Undecaprenyl phosphate; UMP; Uracil; Urate; Urea; Uridine; L-Valine; Xanthine; Xylotriose; D-Xylose; Xylan (4 backbone units, 1 glcur side chain); Xylobiose; Zinc.